Riboflavin metabolism in Halopiger xanaduensis (strain DSM 18323 / JCM 14033 / SH-6)
Subsystem of Path2Models BMID000000141626, a genome-scale metabolic model of Halopiger xanaduensis (strain DSM 18323 / JCM 14033 / SH-6). It holds 14 reactions and 16 genes.
The model assigns no subsystems; reactions are grouped by the KEGG pathway of their KEGG reaction, so a group may be only a fragment of its pathway. Arrows are two-way because the pipeline did not curate directions.

1. CTP:riboflavin 5'-phosphotransferase, EC 2.7.1.161
   H(+) + CDP + flavin mononucleotide ⇌ riboflavin + CTP(3-)  (intracellular)
   Genes: HALXA_RS07900 [Halxa_2284] or MetaCyc_GIXL_1636_MONOMER

2. 6,7-Dimethyl-8-(1-D-ribityl)lumazine:6,7-dimethyl-8-(1-D-ribityl)lumazine 2,3-butanediyltransferase, EC 2.5.1.9
   H(+) + riboflavin + 5-amino-6-(D-ribitylamino)uracil ⇌ H(+) + 2 6,7-dimethyl-8-(1-D-ribityl)lumazine  (intracellular)
   Genes: HALXA_RS06455 [Halxa_1988] or MetaCyc_GIXL_1339_MONOMER

3. 5-amino-6-(D-ribitylamino)uracil butanedionetransferase, EC 2.5.1.78, 2.5.1.9
   H(+) + 6,7-dimethyl-8-(1-D-ribityl)lumazine + 2 H2O + phosphate ⇌ H(+) + 1-deoxy-L-glycero-tetrulose 4-phosphate + 5-amino-6-(D-ribitylamino)uracil  (intracellular)
   Genes: ribH [Halxa_3830] or MetaCyc_GIXL_3200_MONOMER

4. R07280, EC 3.1.3.-
   5-amino-6-(D-ribitylamino)uracil + phosphate ⇌ 5-amino-6-(5-phospho-D-ribitylamino)uracil + H2O  (intracellular)

5. 5-amino-6-(5-phosphoribitylamino)uracil:NADP+ 1'-oxidoreductase, EC 1.1.1.193
   H(+) + 5-amino-6-(5-phospho-D-ribosylamino)uracil + NADPH ⇌ 5-amino-6-(5-phospho-D-ribitylamino)uracil + NADP(+)  (intracellular)
   Genes: MetaCyc_GIXL_2158_MONOMER

6. 2,5-diamino-6-(5-phospho-D-ribitylamino)pyrimidin-4(3H)-one:NADP+ 1'-oxidoreductase, EC 1.1.1.302
   H(+) + NADPH + 2,5-diamino-4-hydroxy-6-(5-phosphonatoribosylamino)pyrimidine(3-) ⇌ 2,5-diamino-6-(1-D-ribitylamino)pyrimidin-4(3H)-one 5'-phosphate + NADP(+)  (intracellular)
   Genes: HALXA_RS10395 [Halxa_2802]

7. 2,5-diamino-6-(5-phospho-D-ribitylamino)pyrimidin-4(3H)-one:NAD+ 1'-oxidoreductase, EC 1.1.1.302
   H(+) + NADH(2-) + 2,5-diamino-4-hydroxy-6-(5-phosphonatoribosylamino)pyrimidine(3-) ⇌ 2,5-diamino-6-(1-D-ribitylamino)pyrimidin-4(3H)-one 5'-phosphate + NAD(+)  (intracellular)
   Genes: HALXA_RS10395 [Halxa_2802]

8. FMNH2:NAD+ oxidoreductase, EC 1.5.1.-, 1.5.1.29, 1.5.1.39, 1.5.1.41, 1.5.1.42
   2 H(+) + NADH(2-) + flavin mononucleotide ⇌ FMNH2 + NAD(+)  (intracellular)
   Genes: MetaCyc_GIXL_794_MONOMER

9. FMNH2:NADP+ oxidoreductase, EC 1.5.1.-, 1.5.1.29, 1.5.1.38, 1.5.1.39
   2 H(+) + flavin mononucleotide + NADPH ⇌ FMNH2 + NADP(+)  (intracellular)
   Genes: MetaCyc_GIXL_425_MONOMER or MetaCyc_GIXL_779_MONOMER

10. D-ribulose 5-phosphate formate-lyase (L-3,4-dihydroxybutan-2-one 4-phosphate-forming), EC 4.1.99.12
   H(+) + 1-deoxy-L-glycero-tetrulose 4-phosphate + formate ⇌ D-ribulose 5-phosphate(2-)  (intracellular)
   Genes: ribB [Halxa_2283] or MetaCyc_GIXL_1635_MONOMER

11. ATP:riboflavin 5'-phosphotransferase, EC 2.7.1.26
   H(+) + flavin mononucleotide + ADP ⇌ riboflavin + ATP  (intracellular)
   Genes: HALXA_RS07900 [Halxa_2284]

12. GTP 8,9-hydrolase (phosphate-forming), EC 3.5.4.29
   3 H2O + GTP ⇌ 2 H(+) + 2-amino-5-formylamino-6-(1-D-ribosylamino)pyrimidin-4(3H)-one 5'-phosphate + 2 phosphate  (intracellular)
   Genes: HALXA_RS12070 [Halxa_3150] or MetaCyc_GIXL_2509_MONOMER

13. 2-amino-5-formylamino-6-(5-phospho-D-ribosylamino)pyrimidin-4(3H)-one amidohydrolase, EC 3.5.1.102
   H2O + 2-amino-5-formylamino-6-(1-D-ribosylamino)pyrimidin-4(3H)-one 5'-phosphate ⇌ H(+) + formate + 2,5-diamino-4-hydroxy-6-(5-phosphonatoribosylamino)pyrimidine(3-)  (intracellular)

14. ATP:FMN adenylyltransferase, EC 2.7.7.2
   H(+) + ATP + flavin mononucleotide ⇌ diphosphate(3-) + FAD  (intracellular)
   Genes: MetaCyc_GIXL_2073_MONOMER